One subsystem of output_orthofinder_from_UTI89 (PaulineGHG/aucomana), a genome-scale metabolic model of an organism or community that the file does not name: 3 reactions and 3 genes.

- D-glucopyranose 6-phosphate + NADP+ → 6-phospho D-glucono-1,5-lactone + NADPH + H+ in the cytosol. glucose-6-phosphate dehydrogenase, encoded by SF1862.
- D-threo-isocitrate + NADP+ ⇌ 2-oxoglutarate + CO2 + NADPH in the cytosol. NADP Isocitrate dehydrogenase, encoded by SF1155.
- NAD+ + ATP → H+ + NADP+ + ADP in the cytosol. probable inorganic polyphosphate/ATP-NAD kinase, encoded by SF2674.

Subsystem: NAD/NADP-NADH/NADPH cytosolic interconversion (yeast)